Fatty acid desaturation (even-chain) in Homo sapiens
Subsystem of blankName (saracardoso/Metabolic_Models), a genome-scale metabolic model of Homo sapiens. It holds 12 reactions and 6 genes.

1. MAR02281, EC 1.14.19.1
   H+ + myristoyl-CoA + NADPH + O2 => (9E)-tetradecenoyl-CoA + 2 H2O + NADP+  (cytosol)
   Genes: SCD or SCD5

2. MAR02282, EC 1.14.19.1
   H+ + myristoyl-CoA + NADPH + O2 => (7Z)-tetradecenoyl-CoA + 2 H2O + NADP+  (cytosol)
   Genes: SCD or SCD5

3. MAR02284, EC 1.14.19.1
   H+ + myristoyl-CoA + NADPH + O2 => 5-tetradecenoyl-CoA + 2 H2O + NADP+  (cytosol)
   Genes: SCD or SCD5

4. MAR02286, EC 1.14.19.1
   H+ + NADPH + O2 + palmitoyl-CoA => 2 H2O + NADP+ + palmitoleoyl-CoA  (cytosol)
   Genes: SCD or SCD5

5. MAR02287, EC 1.14.19.1
   H+ + NADPH + O2 + palmitoyl-CoA => 7-hexadecenoyl-CoA + 2 H2O + NADP+  (cytosol)
   Genes: SCD or SCD5

6. MAR02292, EC 1.14.19.1
   H+ + NADPH + O2 + stearoyl-CoA => (13Z)-octadecenoyl-CoA + 2 H2O + NADP+  (cytosol)
   Genes: SCD or SCD5

7. MAR02293, EC 1.14.19.1
   H+ + NADPH + O2 + stearoyl-CoA => cis-vaccenoyl-CoA + 2 H2O + NADP+  (cytosol)
   Genes: SCD or SCD5

8. MAR02294, EC 1.14.19.1
   H+ + NADPH + O2 + stearoyl-CoA => 2 H2O + NADP+ + oleoyl-CoA  (cytosol)
   Genes: SCD or SCD5 or FADS6 Closed in the default model.

9. MAR02359, EC 1.14.19.-
   H+ + NADPH + O2 + oleoyl-CoA => (6Z,9Z)-octadecadienoyl-CoA + 2 H2O + NADP+  (cytosol)
   Genes: FADS2 or FADS1 or FADS3 Closed in the default model.

10. MAR02295, EC 1.14.19.1
   H+ + NADPH + O2 + stearoyl-CoA => (9E)-octadecenoyl-CoA + 2 H2O + NADP+  (cytosol)
   Genes: SCD or SCD5

11. MAR02296, EC 1.14.19.1
   H+ + NADPH + O2 + stearoyl-CoA => (7Z)-octadecenoyl-CoA + 2 H2O + NADP+  (cytosol)
   Genes: SCD or SCD5

12. MAR02365, EC 1.14.19.-
   (8Z,11Z)-eicosadienoyl-CoA + H+ + NADPH + O2 => (5Z,8Z,11Z)-eicosatrienoyl-CoA + 2 H2O + NADP+  (cytosol)
   Genes: FADS2 or FADS1 or FADS3

Genes: SCD, SCD5, FADS6, FADS2, FADS1, FADS3